A KEGG organism pathway
Organism: Francisella philomiragia GA01-2801 (Prokaryotes > Bacteria > other Gammaproteobacteria > Francisella)
Derived from the reference map by orthology, which does not show that the pathway is active here.

Reactions
3-Oxoadipyl-CoA => Succinyl-CoA + Acetyl-CoA. Succinyl-CoA + Acetyl-CoA <=> CoA + 3-Oxoadipyl-CoA (R00829, EC 2.3.1.16). Catalysed by acetyl-CoA acyltransferase: LA02_854.
3-Hydroxypimeloyl-CoA => 3-Oxopimeloyl-CoA. 3-Hydroxypimeloyl-CoA + NAD+ <=> 3-Oxopimeloyl-CoA + NADH + H+ (R05305, EC 1.1.1.35). Catalysed by 3-hydroxyacyl-CoA dehydrogenase: LA02_855.
3-Oxopimeloyl-CoA => Glutaryl-CoA. 3-Oxopimeloyl-CoA + CoA <=> Glutaryl-CoA + Acetyl-CoA (R05586, EC 2.3.1.16). Catalysed by acetyl-CoA acyltransferase: LA02_854.
Acetoacetyl-CoA => Acetyl-CoA. 2 Acetyl-CoA <=> CoA + Acetoacetyl-CoA (R00238, EC 2.3.1.16). Catalysed by acetyl-CoA acyltransferase: LA02_854.

This pathway is Benzoate degradation - Francisella philomiragia GA01-2801.
KEGG pathway fpj00362
Class: Metabolism > Xenobiotics biodegradation and metabolism
